Organism: Saccharomyces cerevisiae S288C
Source: YMDB

## Proteins
Probable 1-acyl-sn-glycerol-3-phosphate acyltransferase (SLC1, YDL052C, P33333); Glycerol-3-phosphate O-acyltransferase 1 (GPT1, YBL011W, P32784); Glycerol-3-phosphate O-acyltransferase 2 (GPT2, YKR067W, P36148); Lysophospholipid acyltransferase (ALE1, YOR175C, Q08548); CDP-diacylglycerol--glycerol-3-phosphate 3-phosphatidyltransferase (PGS1, YCL004W, P25578); Phosphatidate cytidylyltransferase (CDS1, YBR029C, P38221); Cardiolipin synthase (CRD1, YDL142C, Q07560); Lipase 5 (TGL5, YOR081C, Q12043); Lipase 4 (TGL4, YKR089C, P36165); Phosphatidylglycerophosphatase GEP4, mitochondrial (GEP4, YHR100C, P38812); Taz1p (N1NWI7); Cld1p (N1P9W4); Mitochondrial distribution and morphology protein 35 (MDM35, YKL053C-A, O60200); Mitochondrial distribution and morphology protein 10 (MDM10, YAL010C, P18409); Maintenance of mitochondrial morphology protein 1 (MMM1, YLL006W, P41800); Mitochondrial distribution and morphology protein 34 (MDM34, YGL219C, P53083); Phosphatidate cytidylyltransferase, mitochondrial (TAM41, YGR046W, P53230); Protein UPS1, mitochondrial (UPS1, YLR193C, Q05776); Lysophosphatidic acid:oleoyl-CoA acyltransferase 1 (LOA1, YPR139C, Q06508); Mitochondrial distribution and morphology protein 12 (MDM12, YOL009C, Q92328)

## Metabolites
Coenzyme A; Glycerol 3-phosphate; Pyrophosphate; LPA(16:0/0:0); Cytidine triphosphate; Palmityl-CoA; Dihydroxyacetone phosphate; Cytidine monophosphate; NADPH; NADP; hexadec-2-enoyl-CoA; palmitoyl-CoA; hydron; water; phosphate; PA(16:0/16:1(9Z)); CL(14:1(11Z)/15:1(9Z)/15:1(11Z)/20:1(13Z)); 1-MLCL(0:0/16:0/16:0/16:0); 2-MLCL(16:0/16:0/16:0/0:0); CDP-DG(14:1(11Z)/15:1(9Z)); CDP-DG(15:1(11Z)/20:1(13Z)); PA(14:1(11Z)/15:1(9Z)); PGP(16:0/16:0); PG(16:0/16:0); Glycerone phosphate

## Reactions of these enzymes among the pathway's metabolites
1. PA(14:1(11Z)/15:1(9Z)) + Hydrogen Ion + Cytidine triphosphate => Pyrophosphate + CDP-DG(14:1(11Z)/15:1(9Z)); enzyme: Phosphatidate cytidylyltransferase (CDS1), Phosphatidate cytidylyltransferase, mitochondrial (TAM41)
2. CDP-DG(14:1(11Z)/15:1(9Z)) + Glycerol 3-phosphate => PGP(16:0/16:0) + Hydrogen Ion + Cytidine monophosphate; enzyme: CDP-diacylglycerol--glycerol-3-phosphate 3-phosphatidyltransferase (PGS1)
3. PGP(16:0/16:0) + water => phosphate + PG(16:0/16:0); enzyme: Phosphatidylglycerophosphatase GEP4, mitochondrial (GEP4)
4. PG(16:0/16:0) + CDP-DG(15:1(11Z)/20:1(13Z)) => Cytidine monophosphate + Hydrogen Ion + CL(14:1(11Z)/15:1(9Z)/15:1(11Z)/20:1(13Z)); enzyme: Cardiolipin synthase (CRD1)
5. CL(14:1(11Z)/15:1(9Z)/15:1(11Z)/20:1(13Z)) => 1-MLCL(0:0/16:0/16:0/16:0); enzyme: Cld1p (N1P9W4)
6. 2-MLCL(16:0/16:0/16:0/0:0) => CL(14:1(11Z)/15:1(9Z)/15:1(11Z)/20:1(13Z)); enzyme: Taz1p (N1NWI7)

Pathway: Cardiolipin Biosynthesis CL(14:1(11Z)/15:1(9Z)/15:1(11Z)/20:1(13Z)) (PW009888)